Purine and Pyrimidine Biosynthesis in an organism or community that the file does not name
Subsystem of Empty model structure (qLSLab/integrate), a genome-scale metabolic model of an organism or community that the file does not name. It holds 17 reactions and 11 genes.
The model file names no subsystems; reactions are grouped by the subsystem or pathway that their identifiers have in BiGG, VMH, KEGG or MetaCyc, so a group may be only a fragment of its pathway.

- 5phosphoribosyl4carboxy5aminoimidazolec + aspartatec + ATPc => SAICARc + ADPc + Hc + Pic in the cytosol. PAICS2 (EC 6.3.2.6), encoded by G_ENSG00000128050 [HGNC:8587].
- SAICARc <=> AICARc + fumaratec in the cytosol. PAICS3 (EC 4.3.2.2), encoded by G_ENSG00000239900 [HGNC:291].
- 10formylTHFc + AICARc <=> FAICARc + THFc in the cytosol. ATIC1 (EC 2.1.2.3), encoded by G_ENSG00000138363 [HGNC:794].
- FAICARc <=> H2Oc + IMPc in the cytosol. ATIC2 (EC 2.1.2.3, 3.5.4.10), encoded by G_ENSG00000138363 [HGNC:794].
- glutaminec + H2Oc + PRPPc => glutamatec + Ppic + 5phosphoribosylaminec in the cytosol. PPAT (EC 2.4.2.14), encoded by G_ENSG00000128059 [HGNC:9238].
- orotatec + PRPPc <=> orotidine5phosphatec + Ppic in the cytosol. UMPS1 (EC 2.4.2.10), encoded by G_ENSG00000114491 [HGNC:12563].
- Hc + orotidine5phosphatec => CO2c + UMPc in the cytosol. UMPS2 (EC 4.1.1.23), encoded by G_ENSG00000114491 [HGNC:12563].
- ATPc + glycinec + 5phosphoribosylaminec => ADPc + GARc + Hc + Pic in the cytosol. GART1 (EC 6.3.4.13), encoded by G_ENSG00000159131 [HGNC:4163].
- 10formylTHFc + GARc => NformylGARc + Hc + THFc in the cytosol. GART2 (EC 2.1.2.2), encoded by G_ENSG00000159131 [HGNC:4163].
- ATPc + NformylGARc + glutaminec + H2Oc => ADPc + 5phosphoribosylformylglycinamidinec + glutamatec + Hc + Pic in the cytosol. PFAS (EC 6.3.5.3), encoded by G_ENSG00000178921 [HGNC:8863].
- ATPc + 5phosphoribosylformylglycinamidinec => ADPc + AIRc + 2 Hc + Pic in the cytosol. GART3 (EC 6.3.3.1), encoded by G_ENSG00000159131 [HGNC:4163].
- aspartatec + carbamoylphosphatec <=> NcarbamoylLaspartatec + Hc + Pic in the cytosol. CAD2 (EC 2.1.3.2), encoded by G_ENSG00000084774 [HGNC:1424].
- NcarbamoylLaspartatec + Hc <=> Sdihydroorotatec + H2Oc in the cytosol. CAD3 (EC 3.5.2.3), encoded by G_ENSG00000084774 [HGNC:1424].
- ATPc + glutaminec + H2Oc + xanthosine5Pc => AMPc + glutamatec + Ppic + GMPc + 2 Hc in the cytosol. GMP synthase (EC 6.3.5.2), encoded by G_ENSG00000163655 [HGNC:4378].
- adenylosuccinatec <=> AMPc + fumaratec in the cytosol. ADSL (EC 4.3.2.2), encoded by G_ENSG00000239900 [HGNC:291].
- aspartatec + GTPc + IMPc => adenylosuccinatec + GDPc + 2 Hc + Pic in the cytosol. Adenylosuccinate synthase (EC 6.3.4.4), encoded by G_ENSG00000035687 [HGNC:292] or G_ENSG00000185100 [HGNC:20093].
- ATPc + NH3c + xanthosine5Pc => AMPc + GMPc + 2 Hc + Ppic in the cytosol. GMP synthase (EC 6.3.5.2), encoded by G_ENSG00000163655 [HGNC:4378].